SRR9206366.asm1 (Gibbons-Lab/2021_microbiome_course_data): Pyrimidine catabolism
Organism: an organism or community that the file does not name
4 reactions and 2 genes.
The model file names no subsystems; reactions are grouped by the subsystem or pathway that their identifiers have in BiGG, VMH, KEGG or MetaCyc, so a group may be only a fragment of its pathway.

1. Dihydropyrimidinase (dihydrothymine), EC 3.5.2.2
   5,6-Dihydrothymine + H2O => 3-Ureidoisobutyrate + H+  (cytosol)
   Genes: k141_1_181
   Rhea 37335, 37336; MetaNetX MNXR97433

2. Beta-ureidopropionase (D-3-amino-isobutanoate forming)
   3-Ureidoisobutyrate + H2O + 2 H+ => D-3-Amino-isobutanoate + CO2 + Ammonium  (cytosol)
   MetaNetX MNXR96346

3. Dihydrouracil dehydrogenase (NADP), EC 1.3.1.2
   5,6-dihydrouracil + NADP+ <=> H+ + NADPH + Uracil  (cytosol)
   Genes: k141_1_185
   Rhea 18093, 18094; KEGG R00978; MetaNetX MNXR97814

4. Dihydrothymin dehydrogenase (NADP), EC 1.3.1.2
   5,6-Dihydrothymine + NADP+ <=> H+ + NADPH + Thymine  (cytosol)
   Genes: k141_1_185
   MetaNetX MNXR97815

Genes: k141_1_181, k141_1_185